Transport in Lacticaseibacillus rhamnosus GG
Subsystem of KBase model GCF_000026505.1, a genome-scale metabolic model of Lacticaseibacillus rhamnosus GG. It holds 64 reactions and 67 genes.
The model file names no subsystems; reactions are grouped by the subsystem or pathway that their identifiers have in BiGG, VMH, KEGG or MetaCyc, so a group may be only a fragment of its pathway.

- H2O [cytosol] + ATP [cytosol] + L-methionine R-oxide [extracellular space] => ADP [cytosol] + Phosphate [cytosol] + H+ [cytosol] + L-methionine R-oxide [cytosol]. L-methionine R-oxide transport via ABC system, encoded by LGG_RS02390 and LGG_RS05735 and LGG_RS05745 and LGG_RS14010 and LGG_RS05730.
- H2O [cytosol] + ATP [cytosol] + Pb [cytosol] => ADP [cytosol] + Phosphate [cytosol] + H+ [cytosol] + Pb [extracellular space]. Lead (Pb+2) ABC transporter, encoded by LGG_RS00670 and LGG_RS00410 and LGG_RS13415 and LGG_RS08675.
- Glycine [extracellular space] + H+ [extracellular space] <=> Glycine [cytosol] + H+ [cytosol]. glycine transport in/out via proton symport (EC 2.A.3.1.-), encoded by LGG_RS04780.
- H2O [cytosol] + ATP [cytosol] + L-alanylglycine [extracellular space] => ADP [cytosol] + Phosphate [cytosol] + H+ [cytosol] + L-alanylglycine [cytosol]. oligopeptide-transporting ATPase (EC 3.6.3.23, 3.A.1.5.-), encoded by (LGG_RS09930 and LGG_RS07955 and LGG_RS09340) or (LGG_RS07945 and LGG_RS09355 and LGG_RS09940) or (LGG_RS07960 and LGG_RS09935 and LGG_RS09345) or (LGG_RS09365 and LGG_RS13405 and LGG_RS07940 and LGG_RS09950 and LGG_RS00990 and LGG_RS05865 and LGG_RS01720).
- H2O [cytosol] + ATP [cytosol] + ala-L-Thr-L [extracellular space] => ADP [cytosol] + Phosphate [cytosol] + H+ [cytosol] + ala-L-Thr-L [cytosol]. Dipeptide transport via ABC system (ala-thr) (EC 3.A.1.5.-), encoded by (LGG_RS09930 and LGG_RS07955 and LGG_RS09340) or (LGG_RS07945 and LGG_RS09355 and LGG_RS09940) or (LGG_RS07960 and LGG_RS09935 and LGG_RS09345) or (LGG_RS09365 and LGG_RS13405 and LGG_RS07940 and LGG_RS09950 and LGG_RS00990 and LGG_RS05865 and LGG_RS01720).
- H2O [cytosol] + ATP [cytosol] + ala-L-glu-L [extracellular space] => ADP [cytosol] + Phosphate [cytosol] + H+ [cytosol] + ala-L-glu-L [cytosol]. Dipeptide transport via ABC system (ala-glu) (EC 3.A.1.5.-), encoded by (LGG_RS09930 and LGG_RS07955 and LGG_RS09340) or (LGG_RS07945 and LGG_RS09355 and LGG_RS09940) or (LGG_RS07960 and LGG_RS09935 and LGG_RS09345) or (LGG_RS09365 and LGG_RS13405 and LGG_RS07940 and LGG_RS09950 and LGG_RS00990 and LGG_RS05865 and LGG_RS01720).
- Phosphoenolpyruvate [cytosol] + Salicin [extracellular space] <=> Pyruvate [cytosol] + Salicin-6P [cytosol]. salicin transport via PEP:Pyr PTS, encoded by LGG_RS05095 and LGG_RS10520 and LGG_RS08755.
- Phosphoenolpyruvate [cytosol] + LACT [extracellular space] <=> Pyruvate [cytosol] + Lactose-6-phosphate [cytosol]. Lactose transport via PEP:Pyr PTS, encoded by LGG_RS03060 or LGG_RS03070 or LGG_RS03060.
- H+ [extracellular space] + L-Leucine [extracellular space] <=> H+ [cytosol] + L-Leucine [cytosol]. Branched chain amino acid:H+ symporter (Leucine), encoded by LGG_RS01415 and LGG_RS02730.
- H2O [cytosol] + ATP [cytosol] + Cys-Gly [extracellular space] => ADP [cytosol] + Phosphate [cytosol] + H+ [cytosol] + Cys-Gly [cytosol]. oligopeptide-transporting ATPase (EC 3.6.3.23, 3.A.1.5.-), encoded by (LGG_RS09930 and LGG_RS07955 and LGG_RS09340) or (LGG_RS07945 and LGG_RS09355 and LGG_RS09940) or (LGG_RS07960 and LGG_RS09935 and LGG_RS09345) or (LGG_RS09365 and LGG_RS13405 and LGG_RS07940 and LGG_RS09950 and LGG_RS00990 and LGG_RS05865 and LGG_RS01720).
- NH3 [extracellular space] <=> NH3 [cytosol]. Ammonia transport via diffusion, encoded by LGG_RS02990.
- H2O [cytosol] + ATP [cytosol] + hexanesulfonate [extracellular space] => ADP [cytosol] + Phosphate [cytosol] + H+ [cytosol] + hexanesulfonate [cytosol]. hexanesulfonate transport via ABC system, encoded by LGG_RS11665 and LGG_RS11660.
- H2O [cytosol] + ATP [cytosol] + Gly-Met [extracellular space] => ADP [cytosol] + Phosphate [cytosol] + H+ [cytosol] + Gly-Met [cytosol]. oligopeptide-transporting ATPase (EC 3.6.3.23, 3.A.1.5.-), encoded by (LGG_RS09930 and LGG_RS07955 and LGG_RS09340) or (LGG_RS07945 and LGG_RS09355 and LGG_RS09940) or (LGG_RS07960 and LGG_RS09935 and LGG_RS09345) or (LGG_RS09365 and LGG_RS13405 and LGG_RS07940 and LGG_RS09950 and LGG_RS00990 and LGG_RS05865 and LGG_RS01720).
- 0.5 O2 [cytosol] + 2.5 H+ [cytosol] + Ubiquinol-8 [cytosol] => H2O [cytosol] + 2.5 H+ [extracellular space] + Ubiquinone-8 [cytosol]. cytochrome oxidase bo3 (ubiquinol-8: 2.5 protons), encoded by (LGG_RS00085 and LGG_RS10590 and LGG_RS00090 and LGG_RS10585) or (LGG_RS10580 and LGG_RS09380 and LGG_RS10575 and LGG_RS08145).
- H2O [cytosol] + ATP [cytosol] + Choline sulfate [extracellular space] => ADP [cytosol] + Phosphate [cytosol] + H+ [cytosol] + Choline sulfate [cytosol]. Choline ABC transport, encoded by LGG_RS00390 and LGG_RS00380 and LGG_RS00375 and LGG_RS00385.
- H2O [cytosol] + ATP [cytosol] + ala-L-asp-L [extracellular space] => ADP [cytosol] + Phosphate [cytosol] + H+ [cytosol] + ala-L-asp-L [cytosol]. oligopeptide-transporting ATPase (EC 3.6.3.23, 3.A.1.5.-), encoded by (LGG_RS09930 and LGG_RS07955 and LGG_RS09340) or (LGG_RS07945 and LGG_RS09355 and LGG_RS09940) or (LGG_RS07960 and LGG_RS09935 and LGG_RS09345) or (LGG_RS09365 and LGG_RS13405 and LGG_RS07940 and LGG_RS09950 and LGG_RS00990 and LGG_RS05865 and LGG_RS01720).
- H+ [extracellular space] + L-Isoleucine [extracellular space] <=> H+ [cytosol] + L-Isoleucine [cytosol]. Branched chain amino acid:H+ symporter (Isoleucine), encoded by LGG_RS01415 and LGG_RS02730.
- H+ [extracellular space] + Melibiose [extracellular space] <=> H+ [cytosol] + Melibiose [cytosol]. melibiose transport in via symport, encoded by LGG_RS09010.
- H2O [cytosol] + ATP [cytosol] + Gly-Phe [extracellular space] => ADP [cytosol] + Phosphate [cytosol] + H+ [cytosol] + Gly-Phe [cytosol]. Gly-Phe ABC transporters (EC 3.A.1.5.-), encoded by (LGG_RS09930 and LGG_RS07955 and LGG_RS09340) or (LGG_RS07945 and LGG_RS09355 and LGG_RS09940) or (LGG_RS07960 and LGG_RS09935 and LGG_RS09345) or (LGG_RS09365 and LGG_RS13405 and LGG_RS07940 and LGG_RS09950 and LGG_RS00990 and LGG_RS05865 and LGG_RS01720).
- H+ [extracellular space] + D-Serine [extracellular space] <=> H+ [cytosol] + D-Serine [cytosol]. D-serine transport via proton symport (EC 2.A.3.1.-), encoded by LGG_RS04780.
- L-Serine [extracellular space] + H+ [extracellular space] <=> L-Serine [cytosol] + H+ [cytosol]. SERt2 (EC 2.A.42.-.-), encoded by LGG_RS04780.
- H2O [cytosol] + ATP [cytosol] + Butyro-betaine [extracellular space] => ADP [cytosol] + Phosphate [cytosol] + H+ [cytosol] + Butyro-betaine [cytosol]. Butyro-betaine ABC transport, encoded by LGG_RS10330 and LGG_RS10325.
- H2O [cytosol] + ATP [cytosol] + Gly-Cys [extracellular space] => ADP [cytosol] + Phosphate [cytosol] + H+ [cytosol] + Gly-Cys [cytosol]. Gly-Cys ABC transporters (EC 3.A.1.5.-), encoded by (LGG_RS09930 and LGG_RS07955 and LGG_RS09340) or (LGG_RS07945 and LGG_RS09355 and LGG_RS09940) or (LGG_RS07960 and LGG_RS09935 and LGG_RS09345) or (LGG_RS09365 and LGG_RS13405 and LGG_RS07940 and LGG_RS09950 and LGG_RS00990 and LGG_RS05865 and LGG_RS01720).
- H+ [extracellular space] + XAN [extracellular space] <=> H+ [cytosol] + XAN [cytosol]. Xanthine ion-coupled transport (EC 2.A.40.-.-), encoded by LGG_RS05150.
- H2O [cytosol] + ATP [cytosol] + Gly-Gln [extracellular space] => ADP [cytosol] + Phosphate [cytosol] + H+ [cytosol] + Gly-Gln [cytosol]. oligopeptide-transporting ATPase (EC 3.6.3.23, 3.A.1.5.-), encoded by (LGG_RS09930 and LGG_RS07955 and LGG_RS09340) or (LGG_RS07945 and LGG_RS09355 and LGG_RS09940) or (LGG_RS07960 and LGG_RS09935 and LGG_RS09345) or (LGG_RS09365 and LGG_RS13405 and LGG_RS07940 and LGG_RS09950 and LGG_RS00990 and LGG_RS05865 and LGG_RS01720).
- H+ [extracellular space] + Allantoin [extracellular space] <=> H+ [cytosol] + Allantoin [cytosol]. allantoin transport in via proton symport, encoded by LGG_RS10060.
- NH3 [extracellular space] + K+ [cytosol] <=> NH3 [cytosol] + K+ [extracellular space]. ammonium transport out via K+ antiport, encoded by LGG_RS00145.
- H+ [extracellular space] + D-Alanine [extracellular space] <=> H+ [cytosol] + D-Alanine [cytosol]. D-alanine transport via proton symport (EC 2.A.3.1.-), encoded by LGG_RS04780 or LGG_RS04780.
- H+ [extracellular space] + Cytosine [extracellular space] <=> H+ [cytosol] + Cytosine [cytosol]. cytosine transport in via proton symport, encoded by LGG_RS10060.
- H+ [extracellular space] + Thiamin [extracellular space] <=> H+ [cytosol] + Thiamin [cytosol]. Thiamine transporter, encoded by LGG_RS10060.
- Zn2+ [cytosol] + H+ [extracellular space] + K+ [extracellular space] <=> Zn2+ [extracellular space] + H+ [cytosol] + K+ [cytosol]. ZN2t4, encoded by LGG_RS12285.
- H2O [cytosol] + ATP [cytosol] + Gly-Tyr [extracellular space] => ADP [cytosol] + Phosphate [cytosol] + H+ [cytosol] + Gly-Tyr [cytosol]. Gly-Try ABC transporters (EC 3.A.1.5.-), encoded by (LGG_RS09930 and LGG_RS07955 and LGG_RS09340) or (LGG_RS07945 and LGG_RS09355 and LGG_RS09940) or (LGG_RS07960 and LGG_RS09935 and LGG_RS09345) or (LGG_RS09365 and LGG_RS13405 and LGG_RS07940 and LGG_RS09950 and LGG_RS00990 and LGG_RS05865 and LGG_RS01720).
- H+ [cytosol] + Na+ [extracellular space] <=> H+ [extracellular space] + Na+ [cytosol]. Proton sodium antiport, encoded by LGG_RS02920 or LGG_RS02920.
- Co2+ [cytosol] <=> Co2+ [extracellular space]. cobalt transport in/out via permease (no H+), encoded by LGG_RS03405 and LGG_RS04210.
- H2O [cytosol] + ATP [cytosol] + ARSENOBETAINE [extracellular space] => ADP [cytosol] + Phosphate [cytosol] + H+ [cytosol] + ARSENOBETAINE [cytosol]. arsenobetaine transport in via ABC system, encoded by LGG_RS10330 and LGG_RS10325.
- H2O [cytosol] + ATP [cytosol] + L-Methionine S-oxide [extracellular space] => ADP [cytosol] + Phosphate [cytosol] + H+ [cytosol] + L-Methionine S-oxide [cytosol]. L-methionine S-oxide transport via ABC system, encoded by LGG_RS02390 and LGG_RS05735 and LGG_RS05745 and LGG_RS14010 and LGG_RS05730.
- H2O [cytosol] + ATP [cytosol] + Ala-Leu [extracellular space] => ADP [cytosol] + Phosphate [cytosol] + H+ [cytosol] + Ala-Leu [cytosol]. oligopeptide-transporting ATPase (EC 3.6.3.23, 3.A.1.5.-), encoded by (LGG_RS09930 and LGG_RS07955 and LGG_RS09340) or (LGG_RS07945 and LGG_RS09355 and LGG_RS09940) or (LGG_RS07960 and LGG_RS09935 and LGG_RS09345) or (LGG_RS09365 and LGG_RS13405 and LGG_RS07940 and LGG_RS09950 and LGG_RS00990 and LGG_RS05865 and LGG_RS01720).
- H2O [cytosol] + ATP [cytosol] + Nitrate [extracellular space] => ADP [cytosol] + Phosphate [cytosol] + H+ [cytosol] + Nitrate [cytosol]. nitrate-transporting ATPase (EC 3.6.3.26, 7.3.2.e), encoded by LGG_RS11645.
- H+ [extracellular space] + K+ [extracellular space] + Cd2+ [cytosol] <=> H+ [cytosol] + K+ [cytosol] + Cd2+ [extracellular space]. cadminum transport out via antiport, encoded by LGG_RS12285.
- H2O [cytosol] + ATP [cytosol] + L-Cysteate [extracellular space] => ADP [cytosol] + Phosphate [cytosol] + H+ [cytosol] + L-Cysteate [cytosol]. cysteate transport via ABC system, encoded by LGG_RS11665 and LGG_RS11660.
- H2O [cytosol] + ATP [cytosol] + gly-asp-L [extracellular space] => ADP [cytosol] + Phosphate [cytosol] + H+ [cytosol] + gly-asp-L [cytosol]. oligopeptide-transporting ATPase (EC 3.6.3.23), encoded by (LGG_RS09930 and LGG_RS07955 and LGG_RS09340) or (LGG_RS07945 and LGG_RS09355 and LGG_RS09940) or (LGG_RS07960 and LGG_RS09935 and LGG_RS09345) or (LGG_RS09365 and LGG_RS13405 and LGG_RS07940 and LGG_RS09950 and LGG_RS00990 and LGG_RS05865 and LGG_RS01720).
- H2O [cytosol] + ATP [cytosol] + MOPS [extracellular space] => ADP [cytosol] + Phosphate [cytosol] + H+ [cytosol] + MOPS [cytosol]. MOPS transport via ABC system, encoded by LGG_RS11665 and LGG_RS11660.
- H2O [cytosol] + ATP [cytosol] + gly-pro-L [extracellular space] => ADP [cytosol] + Phosphate [cytosol] + H+ [cytosol] + gly-pro-L [cytosol]. Dipeptide transport via ABC system (gly-pro-L) (EC 3.A.1.5.-), encoded by (LGG_RS09930 and LGG_RS07955 and LGG_RS09340) or (LGG_RS07945 and LGG_RS09355 and LGG_RS09940) or (LGG_RS07960 and LGG_RS09935 and LGG_RS09345) or (LGG_RS09365 and LGG_RS13405 and LGG_RS07940 and LGG_RS09950 and LGG_RS00990 and LGG_RS05865 and LGG_RS01720).
- H2O [cytosol] + ATP [cytosol] + Gly-Leu [extracellular space] => ADP [cytosol] + Phosphate [cytosol] + H+ [cytosol] + Gly-Leu [cytosol]. Gly-Leu ABC transporters (EC 3.A.1.5.-), encoded by (LGG_RS09930 and LGG_RS07955 and LGG_RS09340) or (LGG_RS07945 and LGG_RS09355 and LGG_RS09940) or (LGG_RS07960 and LGG_RS09935 and LGG_RS09345) or (LGG_RS09365 and LGG_RS13405 and LGG_RS07940 and LGG_RS09950 and LGG_RS00990 and LGG_RS05865 and LGG_RS01720).
- H2O [cytosol] + ATP [cytosol] + BIOT [extracellular space] => ADP [cytosol] + Phosphate [cytosol] + H+ [cytosol] + BIOT [cytosol]. Biotin ABC transporter, encoded by LGG_RS10650.
- H2O [cytosol] + ATP [cytosol] + Mn2+ [extracellular space] => ADP [cytosol] + Phosphate [cytosol] + Mn2+ [cytosol] + H+ [cytosol]. ABC-type manganese permease complex (EC 3.6.3.35, 3.A.1.15.-, 7.2.2.c), encoded by LGG_RS11575 and LGG_RS11580 and LGG_RS11585.
- O2 [extracellular space] <=> O2 [cytosol]. O2 transport via diffusion, no gene assigned.
- H2O [cytosol] + ATP [cytosol] + gly-glu-L [extracellular space] => ADP [cytosol] + Phosphate [cytosol] + H+ [cytosol] + gly-glu-L [cytosol]. Dipeptide transport via ABC system (gly-glu), encoded by (LGG_RS09930 and LGG_RS07955 and LGG_RS09340) or (LGG_RS07945 and LGG_RS09355 and LGG_RS09940) or (LGG_RS07960 and LGG_RS09935 and LGG_RS09345) or (LGG_RS09365 and LGG_RS13405 and LGG_RS07940 and LGG_RS09950 and LGG_RS00990 and LGG_RS05865 and LGG_RS01720).
- H+ [extracellular space] + L-Valine [extracellular space] <=> H+ [cytosol] + L-Valine [cytosol]. L-valine transport in via proton symport, encoded by LGG_RS01415 and LGG_RS02730.
- H2O [cytosol] + ATP [cytosol] + Ala-Gln [extracellular space] => ADP [cytosol] + Phosphate [cytosol] + H+ [cytosol] + Ala-Gln [cytosol]. oligopeptide-transporting ATPase (EC 3.6.3.23, 3.A.1.5.-), encoded by (LGG_RS09930 and LGG_RS07955 and LGG_RS09340) or (LGG_RS07945 and LGG_RS09355 and LGG_RS09940) or (LGG_RS07960 and LGG_RS09935 and LGG_RS09345) or (LGG_RS09365 and LGG_RS13405 and LGG_RS07940 and LGG_RS09950 and LGG_RS00990 and LGG_RS05865 and LGG_RS01720).
- H+ [extracellular space] + Uracil [extracellular space] <=> H+ [cytosol] + Uracil [cytosol]. Uracil permease (EC 2.A.40.-.-), encoded by LGG_RS10060 or LGG_RS07000.
- H2O [cytosol] + ATP [cytosol] + met-L-ala-L [extracellular space] => ADP [cytosol] + Phosphate [cytosol] + H+ [cytosol] + met-L-ala-L [cytosol]. Dipeptide transport via ABC system (met-ala) (EC 3.A.1.5.-), encoded by (LGG_RS09930 and LGG_RS07955 and LGG_RS09340) or (LGG_RS07945 and LGG_RS09355 and LGG_RS09940) or (LGG_RS07960 and LGG_RS09935 and LGG_RS09345) or (LGG_RS09365 and LGG_RS13405 and LGG_RS07940 and LGG_RS09950 and LGG_RS00990 and LGG_RS05865 and LGG_RS01720).
- H2O [cytosol] + ATP [cytosol] + gly-asn-L [extracellular space] => ADP [cytosol] + Phosphate [cytosol] + H+ [cytosol] + gly-asn-L [cytosol]. Dipeptide transport via ABC system (gly-asn) (EC 3.A.1.5.-), encoded by (LGG_RS09930 and LGG_RS07955 and LGG_RS09340) or (LGG_RS07945 and LGG_RS09355 and LGG_RS09940) or (LGG_RS07960 and LGG_RS09935 and LGG_RS09345) or (LGG_RS09365 and LGG_RS13405 and LGG_RS07940 and LGG_RS09950 and LGG_RS00990 and LGG_RS05865 and LGG_RS01720).
- H2O [cytosol] + ATP [cytosol] + Ala-His [extracellular space] => ADP [cytosol] + Phosphate [cytosol] + H+ [cytosol] + Ala-His [cytosol]. oligopeptide-transporting ATPase (EC 3.6.3.23, 3.A.1.5.-), encoded by (LGG_RS09930 and LGG_RS07955 and LGG_RS09340) or (LGG_RS07945 and LGG_RS09355 and LGG_RS09940) or (LGG_RS07960 and LGG_RS09935 and LGG_RS09345) or (LGG_RS09365 and LGG_RS13405 and LGG_RS07940 and LGG_RS09950 and LGG_RS00990 and LGG_RS05865 and LGG_RS01720).
- H+ [extracellular space] + L-Inositol [extracellular space] <=> H+ [cytosol] + L-Inositol [cytosol]. Myo-inositol transporter 1, encoded by LGG_RS01270 and LGG_RS08745.
- CO2 [extracellular space] <=> CO2 [cytosol]. CO2 transporter via diffusion, no gene assigned.
- Sulfate [extracellular space] + H+ [extracellular space] => Sulfate [cytosol] + H+ [cytosol]. sulfate transport in via proton symport (EC 2.A.53.-.-), no gene assigned.
- Cl- [extracellular space] => Cl- [cytosol]. chlorideion transport out via diffusion, no gene assigned.
- H2O [cytosol] + ATP [cytosol] + Cu2+ [extracellular space] => ADP [cytosol] + Phosphate [cytosol] + Cu2+ [cytosol] + H+ [cytosol]. Copper transport via ABC system, encoded by LGG_RS00670 and LGG_RS08675 and LGG_RS13415 and LGG_RS00410.
- H2O [cytosol] + ATP [cytosol] + Cu2+ [cytosol] => ADP [cytosol] + Phosphate [cytosol] + Cu2+ [extracellular space] + H+ [cytosol]. Copper-transporting ATPase (EC 3.6.3.-, 3.6.3.4, 3.A.3.-.-), encoded by LGG_RS00670 and LGG_RS08675 and LGG_RS13415 and LGG_RS00410.
- H2O [cytosol] + ATP [cytosol] + Mg [extracellular space] => ADP [cytosol] + Phosphate [cytosol] + H+ [cytosol] + Mg [cytosol]. Mg2+-importing ATPase (EC 3.6.3.2, 7.2.2.m), no gene assigned.
- Mg [cytosol] <=> Mg [extracellular space]. magnesium transport in/out via permease (no H+) (EC 1.A.35.-.-), encoded by LGG_RS03405 and LGG_RS04210.
- L-Proline [cytosol] <=> L-Proline [extracellular space]. EX_pro_L_e, encoded by LGG_RS02230.
- H+ [extracellular space] + L-Proline [extracellular space] <=> H+ [cytosol] + L-Proline [cytosol]. L-proline transport in via proton symport, encoded by LGG_RS02230.

Genes: LGG_RS02390, LGG_RS05735, LGG_RS05745, LGG_RS14010, LGG_RS05730, LGG_RS00670, LGG_RS00410, LGG_RS13415, LGG_RS08675, LGG_RS04780, LGG_RS09930, LGG_RS07955, LGG_RS09340, LGG_RS07945, LGG_RS09355, LGG_RS09940, LGG_RS07960, LGG_RS09935, LGG_RS09345, LGG_RS09365, LGG_RS13405, LGG_RS07940, LGG_RS09950, LGG_RS00990, LGG_RS05865, LGG_RS01720, LGG_RS05095, LGG_RS10520, LGG_RS08755, LGG_RS01415, LGG_RS02730, LGG_RS02990, LGG_RS11665, LGG_RS11660, LGG_RS00085, LGG_RS10590, LGG_RS00090, LGG_RS10585, LGG_RS10580, LGG_RS09380, LGG_RS10575, LGG_RS08145, LGG_RS00390, LGG_RS00380, LGG_RS00375, LGG_RS00385, LGG_RS09010, LGG_RS10330, LGG_RS10325, LGG_RS03060, LGG_RS03070, LGG_RS05150, LGG_RS10060, LGG_RS00145, LGG_RS12285, LGG_RS02230, LGG_RS02920, LGG_RS03405, LGG_RS04210, LGG_RS11645, LGG_RS10650, LGG_RS11575, LGG_RS11580, LGG_RS11585, LGG_RS07000, LGG_RS01270, LGG_RS08745